Terpenoid backbone biosynthesis in Leyella stercorea DSM 18206
Subsystem of Prevotella_stercorea_DSM_18206 (opencobra/cobratoolbox), a genome-scale metabolic model of Leyella stercorea DSM 18206. It holds 16 reactions and 11 genes.

1. 1-deoxy-D-xylulose 5-phosphate synthase, EC 2.2.1.7
   H+ + pyruvate + Glyceraldehyde 3-phosphate => CO2 + 1-deoxy-D-xylulose 5-phosphate  (cytosol)
   Genes: g.23116.CDS.400 or g.23116.CDS.2347

2. 1-deoxy-D-xylulose reductoisomerase, reversible
   H+ + NADPH + 1-deoxy-D-xylulose 5-phosphate <=> NADP+ + 2-C-methyl-D-erythritol 4-phosphate  (cytosol)
   Genes: g.23116.CDS.1980

3. 2-C-methyl-D-erythritol 4-phosphate cytidylyltransferase, EC 2.7.7.60
   H+ + CTP + 2-C-methyl-D-erythritol 4-phosphate => Diphosphate + 4-(cytidine 5-diphospho)-2-C-methyl-D-erythritol  (cytosol)
   Genes: g.23116.CDS.1756

4. 4-(cytidine 5-diphospho)-2-C-methyl-D-erythritol kinase, EC 2.7.1.148
   ATP + 4-(cytidine 5-diphospho)-2-C-methyl-D-erythritol => H+ + ADP + 2-phospho-4-(cytidine 5-diphospho)-2-C-methyl-D-erythritol  (cytosol)
   Genes: g.23116.CDS.2361

5. 2-C-methyl-D-erythritol 2,4-cyclodiphosphate synthase, EC 4.6.1.12
   2-phospho-4-(cytidine 5-diphospho)-2-C-methyl-D-erythritol => CMP + 2-C-methyl-D-erythritol 2,4-cyclodiphosphate  (cytosol)
   Genes: g.23116.CDS.2414

6. 2C-methyl-D-erythritol 2,4 cyclodiphosphate dehydratase
   NADH + 2-C-methyl-D-erythritol 2,4-cyclodiphosphate => H2O + 1-hydroxy-2-methyl-2-(E)-butenyl 4-diphosphate + NAD+  (cytosol)
   Genes: g.23116.CDS.821

7. 1-hydroxy-2-methyl-2-(E)-butenyl 4-diphosphate reductase (dmpp), EC 1.17.1.2
   H+ + 1-hydroxy-2-methyl-2-(E)-butenyl 4-diphosphate + NADH => H2O + Dimethylallyl diphosphate + NAD+  (cytosol)
   Genes: g.23116.CDS.377

8. 4-hydroxy-3-methylbut-2-enyl diphosphate reductase (NADP), reversible
   H+ + NADPH + 1-hydroxy-2-methyl-2-(E)-butenyl 4-diphosphate <=> H2O + NADP+ + Dimethylallyl diphosphate  (cytosol)
   Genes: g.23116.CDS.377

9. 1-hydroxy-2-methyl-2-(E)-butenyl 4-diphosphate reductase (ipdp), EC 1.17.1.2
   H+ + 1-hydroxy-2-methyl-2-(E)-butenyl 4-diphosphate + NADH => H2O + Isopentenyl diphosphate + NAD+  (cytosol)
   Genes: g.23116.CDS.377

10. geranylgeranyltranstransferase, EC 2.5.1.81
   Isopentenyl diphosphate + 2-trans,6-trans,10-trans-geranylgeranyl diphosphate(3-) => Diphosphate + all-trans-Pentaprenyl diphosphate  (cytosol)
   Genes: g.23116.CDS.727 or g.23116.CDS.367

11. trans-pentaprenyltranstransferase, EC 2.5.1.-
   Isopentenyl diphosphate + all-trans-Pentaprenyl diphosphate => Diphosphate + all-trans-Hexaprenyl diphosphate  (cytosol)
   Genes: g.23116.CDS.727 or g.23116.CDS.367

12. trans-hexaprenyltranstransferase, EC 2.5.1.-
   Isopentenyl diphosphate + all-trans-Hexaprenyl diphosphate => Diphosphate + all-trans-Heptaprenyl diphosphate  (cytosol)
   Genes: g.23116.CDS.727 or g.23116.CDS.367

13. all-trans-Heptaprenyltransferase
   Isopentenyl diphosphate + all-trans-Heptaprenyl diphosphate => Diphosphate + all-trans-Octaprenyl diphosphate  (cytosol)
   Genes: g.23116.CDS.727 or g.23116.CDS.367

14. di-trans,poly-cis-Decaprenyl-diphosphate:isopentenyl-diphosphate
   7 Isopentenyl diphosphate + trans,trans,cis-Geranylgeranyl diphosphate => 7 Diphosphate + Undecaprenyl diphosphate  (cytosol)
   Genes: g.23116.CDS.1568

15. prenyl transferase
   4 Isopentenyl diphosphate + Farnesyl diphosphate => 4 Diphosphate + all-trans-Heptaprenyl diphosphate  (cytosol)

16. isopentenyl-diphosphateNAD(P)+ oxidoreductase
   H+ + NADPH + 1-hydroxy-2-methyl-2-(E)-butenyl 4-diphosphate => H2O + NADP+ + Isopentenyl diphosphate  (cytosol)
   Genes: g.23116.CDS.377